Intracellular demand in an organism or community that the file does not name
Subsystem of MicrobacteriumCGR1_model (morganerobert/MEMOTE-scores-Microbacterium-sp.CGR1-Acidithiobacillus-ferroxidans), a genome-scale metabolic model of an organism or community that the file does not name. It holds 2 reactions.
The model file names no subsystems; reactions are grouped by the subsystem or pathway that their identifiers have in BiGG, VMH, KEGG or MetaCyc, so a group may be only a fragment of its pathway.

Boundary reactions, cytosol, leaves the system: P-Cresol; 5'-deoxyribose.